output_orthofinder_from_IAI1 (PaulineGHG/aucomana): biotin biosynthesis from 8-amino-7-oxononanoate I
Organism: an organism or community that the file does not name
4 reactions and 3 genes.

1. 7,8-diaminopelargonic acid synthase, PLP-dependent (DAPASYN-RXN)
   S-adenosyl-L-methionine + (8S)-8-amino-7-oxononanoate <=> S-adenosyl-4-methylsulfanyl-2-oxobutanoate + (7R,8S)-diaminononanoate  (cytosol)
   Genes: UTI89_C0772

2. dethiobiotin synthetase (DETHIOBIOTIN-SYN-RXN)
   (7R,8S)-diaminononanoate + CO2 + ATP => dethiobiotin + phosphate + ADP + 3 H+  (cytosol)
   Genes: UTI89_C0776

3. biotin synthase (RXN-17472)
   S-adenosyl-L-methionine + a sulfurated + dethiobiotin + 2 a reduced [2Fe-2S] ferredoxin + H+ => an unsulfurated + 4,5-secobiotin + 5'-deoxyadenosine + L-methionine + 2 an oxidized [2Fe-2S] ferredoxin  (cytosol)
   Genes: UTI89_C0773

4. biotin synthase (RXN-17473)
   S-adenosyl-L-methionine + 4,5-secobiotin => biotin + 5'-deoxyadenosine + L-methionine + H+  (cytosol)
   Genes: UTI89_C0773

Genes: UTI89_C0772, UTI89_C0776, UTI89_C0773